v4.1.2 (Halion1/dFBA-Y.lipo): MAPK signaling pathway - yeast
Organism: Yarrowia lipolytica
6 reactions and 15 genes.

- UDP-D-glucose [cytoplasm] -> (1-3)-beta-D-glucan [cell envelope] + H+ [cytoplasm] + UDP [cytoplasm]. 1,3-beta-glucan synthase (EC 2.4.1.34), encoded by YALI0C01411g or YALI0E21021g. PMID 7649185. KEGG R03118.
- 2 hydrogen peroxide -> 2 H2O + oxygen in the cytoplasm. catalase (EC 1.11.1.6), encoded by YALI0E34265g or YALI0E34749g or YALI0F30987g. PMID 3536508.
- 2 hydrogen peroxide -> 2 H2O + oxygen in the peroxisome. catalase (EC 1.11.1.6), encoded by YALI0E34265g or YALI0E34749g or YALI0F30987g. PMID 9931255.
- dihydroxyacetone phosphate + H+ + NADH -> glycerol 3-phosphate + NAD in the cytoplasm. glycerol-3-phosphate dehydrogenase (NAD) (EC 1.1.1.8), encoded by YALI0B02948g. PMID 8196651. KEGG R00842. Reaction included due to orthology and bidirectional BLAST with S. cerevisiae gene, added by getModelFromHomology
- dihydroxyacetone phosphate + H+ + NADH -> glycerol 3-phosphate + NAD in the mitochondrion. glycerol-3-phosphate dehydrogenase (NAD) (EC 1.1.1.8), encoded by YALI0B02948g. KEGG R00842. Reaction included due to orthology and bidirectional BLAST with S. cerevisiae gene, added by getModelFromHomology
- H+ + methylglyoxal + NADPH -> (S)-lactaldehyde + NADP(+) in the cytoplasm. L-lactaldehyde:NADP+ 1-oxidoreductase (EC 1.1.1.-, 1.1.1.21, 1.1.1.265, 1.1.1.283), encoded by YALI0B08052g or YALI0C20251g or YALI0D07062g or YALI0D07634g or YALI0D08778g or YALI0D11616g or YALI0D12386g or YALI0F09097g or YALI0F24937g. PMID 12722185. KEGG R02260.